A KEGG organism pathway
Organism: Streptococcus pyogenes STAB901 (serotype M44) (Prokaryotes > Bacteria > Bacilli > Streptococcus)
Derived from the reference map by orthology, which does not show that the pathway is active here.

Genes
* STAB901_01440: UDP-N-acetylglucosamine:UDP-P N-acetylglucosaminyl-1-P transferase [K02851; EC 2.7.8.33, 2.7.8.35]

The pathway described above: O-Antigen repeat unit biosynthesis - Streptococcus pyogenes STAB901 (serotype M44)
KEGG pathway spyo00542
Class: Metabolism > Glycan biosynthesis and metabolism
